AGORA2 Akkermansia muciniphila ATCC BAA 835: Aminosugar metabolism
Organism: Akkermansia muciniphila ATCC BAA 835
11 reactions and 21 genes.

1. N-acetylgalactosamine kinase (6-phosphate), EC 2.7.1.157
   N-acetyl-D-galactosamine + ATP → N-Acetyl-D-galactosamine 6-phosphate + ADP + H+  (cytosol)

2. Hexosaminidase, EC 3.2.1.52
   N,N-diacetylchitobiose + H2O ⇌ 2 N-acetyl-D-glucosamine  (cytosol)
   Genes: 349741.23.peg.2392 or 349741.23.peg.1976 or 349741.23.peg.459 or 349741.23.peg.2509 or 349741.23.peg.429 or 349741.23.peg.2152 or 349741.23.peg.2541 or 349741.23.peg.1027 or 349741.23.peg.2391 or 349741.23.peg.2556 or 349741.23.peg.1219 or 349741.23.peg.2280

3. N-Acetylglucosamine 2-Epimerase, EC 5.1.3.8
   N-acetyl-D-glucosamine ⇌ N-acetyl-D-mannosamine  (cytosol)
   Genes: 349741.23.peg.2310

4. N-Acetylglucosamine Kinase, EC 2.7.1.59
   N-acetyl-D-glucosamine + ATP → N-acetyl-D-glucosamine 6-phosphate(2-) + ADP + H+  (cytosol)

5. N-Acetylglucosamine-6-Phosphate Deacetylase, EC 3.5.1.25
   N-acetyl-D-glucosamine 6-phosphate(2-) + H2O → Acetate + D-Glucosamine 6-phosphate  (cytosol)
   Genes: 349741.23.peg.1124

6. Glucosamine-6-Phosphate Deaminase, EC 3.5.99.6
   D-Glucosamine 6-phosphate + H2O → D-Fructose 6-phosphate + Ammonium  (cytosol)
   Genes: 349741.23.peg.2159

7. beta-1,4-N-acetylmannosaminyltransferase, EC 2.4.1.187
   UDP-N-acetyl-D-mannosamine + Undecaprenyl diphospho N-acetyl-glucosamine ⇌ N-Acetyl-beta-D-mannosaminyl-1,4-N-acetyl-D- glucosaminyldiphosphoundecaprenol + H+ + UDP  (cytosol)
   Genes: 349741.23.peg.1038

8. UDP-N-Acetylglucosamine Diphosphorylase, EC 2.7.7.23
   N-Acetyl-D-glucosamine 1-phosphate + H+ + UTP → Diphosphate + UDP-N-acetyl-alpha-D-glucosamine(2-)  (cytosol)
   Genes: 349741.6.925_5_4.peg

9. UDP-N-Acetylglucosamine 4-Epimerase, EC 5.1.3.7
   UDP-N-acetyl-alpha-D-glucosamine(2-) ⇌ UDP-N-acetyl-D-galactosamine(2-)  (cytosol)
   Genes: 349741.23.peg.37 or 349741.23.peg.1328

10. UDP-N-acetylglucosamine acyltransferase, EC 2.3.1.129
   (R)-3-Hydroxytetradecanoyl-[acyl-carrier protein] + UDP-N-acetyl-alpha-D-glucosamine(2-) ⇌ acyl carrier protein + UDP-3-O-(3-hydroxytetradecanoyl)-N-acetylglucosamine  (cytosol)
   Genes: 349741.23.peg.218

11. UDP-N-acetylglucosamine 1-carboxyvinyltransferase (EC 2.5.1.7)
   Phosphoenolpyruvate + UDP-N-acetyl-alpha-D-glucosamine(2-) ⇌ phosphate + UDP-N-acetyl-3-O-(1-carboxyvinyl)-D-glucosamine  (cytosol)
   Genes: 349741.23.peg.2248

Genes: 349741.23.peg.2310, 349741.23.peg.1124, 349741.23.peg.2392, 349741.23.peg.1976, 349741.23.peg.459, 349741.23.peg.2509, 349741.23.peg.429, 349741.23.peg.2152, 349741.23.peg.2541, 349741.23.peg.1027, 349741.23.peg.2391, 349741.23.peg.2556, 349741.23.peg.1219, 349741.23.peg.2280, 349741.23.peg.2159, 349741.23.peg.1038, 349741.23.peg.37, 349741.23.peg.1328, 349741.23.peg.218, 349741.23.peg.2248, 349741.6.925_5_4.peg